all_models_refined (auz107/DS_Lab): Exchange and demand reactions
Organism: Acinetobacter baumannii
8 reactions.

Boundary reactions, no compartment, both ways: GLCA; CIT; GLYCOLATE; CO2; NH3; O2.

Boundary reactions, no compartment, leaves the system: Formate; NO2.